Carbon metabolism - Endozoicomonas montiporae
KEGG pathway emp01200
Organism: Endozoicomonas montiporae (Prokaryotes > Bacteria > other Gammaproteobacteria > Endozoicomonas)
Derived from the reference map by orthology, which does not show that the pathway is active here.
Class: Pathway map

[Glycolysis (Embden-Meyerhof pathway), glucose => pyruvate (module M00001, complete in this genome)]
Step 1: alpha-D-Glucose => alpha-D-Glucose 6-phosphate. ATP + alpha-D-Glucose <=> ADP + alpha-D-Glucose 6-phosphate (R01786, EC 2.7.1.2). Catalysed by glucokinase: glk (EZMO1_0818).
Step 2: alpha-D-Glucose 6-phosphate <=> D-Fructose 6-phosphate (R13199, EC 5.3.1.9). Catalysed by glucose-6-phosphate isomerase: gpi (EZMO1_4675).
Step 3: D-Fructose 6-phosphate => D-Fructose 1,6-bisphosphate. ATP + D-Fructose 6-phosphate <=> ADP + D-Fructose 1,6-bisphosphate (R00756, EC 2.7.1.11). Catalysed by 6-phosphofructokinase 1: pfkA2 (EZMO1_3623); ATP-dependent phosphofructokinase / diphosphate-dependent phosphofructokinase: pfkA1 (EZMO1_0909).
Step 4: D-Fructose 1,6-bisphosphate <=> Glycerone phosphate + D-Glyceraldehyde 3-phosphate (R01068, EC 4.1.2.13). Catalysed by fructose-bisphosphate aldolase, class I: fba3 (EZMO1_4404); fructose-bisphosphate aldolase, class II: fba1 (EZMO1_3638), fba2 (EZMO1_3639).
Step 5: Glycerone phosphate <=> D-Glyceraldehyde 3-phosphate. D-Glyceraldehyde 3-phosphate <=> Glycerone phosphate (R01015, EC 5.3.1.1). Catalysed by triosephosphate isomerase (TIM): tpi (EZMO1_4278).
Step 6: D-Glyceraldehyde 3-phosphate <=> 3-Phospho-D-glyceroyl phosphate. D-Glyceraldehyde 3-phosphate + Orthophosphate + NAD+ <=> 3-Phospho-D-glyceroyl phosphate + NADH + H+ (R01061, EC 1.2.1.12). Catalysed by glyceraldehyde 3-phosphate dehydrogenase (phosphorylating): g3p2 (EZMO1_2412), g3p3 (EZMO1_3625).
Step 7: 3-Phospho-D-glyceroyl phosphate <=> 3-Phospho-D-glycerate. ATP + 3-Phospho-D-glycerate <=> ADP + 3-Phospho-D-glyceroyl phosphate (R01512, EC 2.7.2.3). Catalysed by phosphoglycerate kinase: pgk (EZMO1_0368).
Step 8: 3-Phospho-D-glycerate <=> 2-Phospho-D-glycerate. 2-Phospho-D-glycerate <=> 3-Phospho-D-glycerate (R01518, EC 5.4.2.12). Catalysed by 2,3-bisphosphoglycerate-independent phosphoglycerate mutase: gpmI (EZMO1_0784).
Step 9: 2-Phospho-D-glycerate <=> Phosphoenolpyruvate. 2-Phospho-D-glycerate <=> Phosphoenolpyruvate + H2O (R00658, EC 4.2.1.11). Catalysed by enolase 1/2/3: eno1 (EZMO1_2046), eno2 (EZMO1_3491).
Step 10: Phosphoenolpyruvate => Pyruvate. ATP + Pyruvate <=> ADP + Phosphoenolpyruvate (R00200, EC 2.7.1.40). Catalysed by pyruvate kinase: pyk (EZMO1_2694), pk1 (EZMO1_3624), pk2 (EZMO1_4264).

[Citrate cycle (TCA cycle, Krebs cycle) (module M00009, complete in this genome)]
Step 1: Acetyl-CoA + Oxaloacetate <=> Citrate. Citrate + CoA <=> Acetyl-CoA + H2O + Oxaloacetate (R00351, EC 2.3.3.1, 2.3.3.5). Catalysed by citrate synthase: cisY (EZMO1_1648); 2-methylcitrate synthase: prpC (EZMO1_2384).
Step 2: Citrate => Isocitrate. Citrate <=> cis-Aconitate + H2O (R01325, EC 4.2.1.3). Catalysed by aconitate hydratase 2 / 2-methylisocitrate dehydratase: acnB (EZMO1_2763). Then: Isocitrate <=> cis-Aconitate + H2O (R01900, EC 4.2.1.3). Catalysed by aconitate hydratase 2 / 2-methylisocitrate dehydratase: acnB. Alternatively: Citrate <=> Isocitrate (R01324, EC 4.2.1.3). Catalysed by aconitate hydratase 2 / 2-methylisocitrate dehydratase: acnB.
Step 3: Isocitrate => 2-Oxoglutarate. Isocitrate + NADP+ <=> Oxalosuccinate + NADPH + H+ (R01899, EC 1.1.1.42). Catalysed by isocitrate dehydrogenase: idh1 (EZMO1_2397), idh2 (EZMO1_3417). Then: Oxalosuccinate <=> 2-Oxoglutarate + CO2 (R00268, EC 1.1.1.42). Catalysed by isocitrate dehydrogenase: idh1, idh2. Alternatively: Isocitrate + NADP+ <=> 2-Oxoglutarate + CO2 + NADPH + H+ (R00267, EC 1.1.1.42). Catalysed by isocitrate dehydrogenase: idh1, idh2.
Step 4: 2-Oxoglutarate + Enzyme N6-(lipoyl)lysine => [Dihydrolipoyllysine-residue succinyltransferase] S-succinyldihydrolipoyllysine. 2-Oxoglutarate + Thiamin diphosphate <=> 3-Carboxy-1-hydroxypropyl-ThPP + CO2 (R00621, EC 1.2.4.2). Catalysed by 2-oxoglutarate dehydrogenase E1 component: ogd (EZMO1_1653). Then: 3-Carboxy-1-hydroxypropyl-ThPP + Enzyme N6-(lipoyl)lysine <=> [Dihydrolipoyllysine-residue succinyltransferase] S-succinyldihydrolipoyllysine + Thiamin diphosphate (R03316, EC 1.2.4.2). Catalysed by 2-oxoglutarate dehydrogenase E1 component: ogd. Alternatively: 2-Oxoglutarate + Enzyme N6-(lipoyl)lysine <=> [Dihydrolipoyllysine-residue succinyltransferase] S-succinyldihydrolipoyllysine + CO2 (R01700, EC 1.2.4.2). Catalysed by 2-oxoglutarate dehydrogenase E1 component: ogd.
Step 5: [Dihydrolipoyllysine-residue succinyltransferase] S-succinyldihydrolipoyllysine => Succinyl-CoA + Enzyme N6-(dihydrolipoyl)lysine. Succinyl-CoA + Enzyme N6-(dihydrolipoyl)lysine <=> CoA + [Dihydrolipoyllysine-residue succinyltransferase] S-succinyldihydrolipoyllysine (R02570, EC 2.3.1.61). Catalysed by 2-oxoglutarate dehydrogenase E2 component (dihydrolipoamide succinyltransferase): dlsT (EZMO1_1654).
Step 6: Enzyme N6-(dihydrolipoyl)lysine => Enzyme N6-(lipoyl)lysine. Enzyme N6-(dihydrolipoyl)lysine + NAD+ <=> Enzyme N6-(lipoyl)lysine + NADH + H+ (R07618, EC 1.8.1.4). Catalysed by dihydrolipoyl dehydrogenase: dld (EZMO1_1655).
Step 7: Succinyl-CoA <=> Succinate. ATP + Succinate + CoA <=> ADP + Orthophosphate + Succinyl-CoA (R00405, EC 6.2.1.5). Catalysed by succinyl-CoA synthetase alpha subunit: sucD (EZMO1_1657); succinyl-CoA synthetase beta subunit: sucC (EZMO1_1656).
Step 8: Succinate <=> Fumarate. Quinone + Succinate <=> Hydroquinone + Fumarate (R02164, EC 1.3.5.1). Catalysed by succinate dehydrogenase flavoprotein subunit: sdhA (EZMO1_1651); succinate dehydrogenase iron-sulfur subunit: sdhB (EZMO1_1652); succinate dehydrogenase cytochrome b subunit: sdhC (EZMO1_1649); succinate dehydrogenase membrane anchor subunit: sdhD (EZMO1_1650); succinate dehydrogenase flavoprotein subunit: frdA (EZMO1_3901); succinate dehydrogenase iron-sulfur subunit: frdB (EZMO1_3900); succinate dehydrogenase subunit C: frdC (EZMO1_3899); succinate dehydrogenase subunit D: frdD (EZMO1_3898).
Step 9: Fumarate <=> (S)-Malate. (S)-Malate <=> Fumarate + H2O (R01082, EC 4.2.1.2). Catalysed by fumarate hydratase, class I: fumA (EZMO1_1731); fumarate hydratase, class II: fumC (EZMO1_4426).
Step 10: (S)-Malate <=> Oxaloacetate. (S)-Malate + NAD+ <=> Oxaloacetate + NADH + H+ (R00342, EC 1.1.1.37). Catalysed by malate dehydrogenase: mdh (EZMO1_4490).

[Methylcitrate cycle (module M00982, complete in this genome)]
Step 1: Oxaloacetate + Propanoyl-CoA <=> 2-Methylcitrate. 2-Methylcitrate + CoA <=> Propanoyl-CoA + Oxaloacetate + H2O (R00931, EC 2.3.3.5). Catalysed by 2-methylcitrate synthase: prpC.
Step 2: 2-Methylcitrate => 2-Methyl-trans-aconitate. 2-Methylcitrate <=> 2-Methyl-trans-aconitate + H2O (R11263, EC 4.2.1.117). Catalysed by 2-methylcitrate dehydratase (2-methyl-trans-aconitate forming): acoN (EZMO1_2385).
Step 3: 2-Methyl-trans-aconitate <=> (Z)-But-2-ene-1,2,3-tricarboxylate (R11264, EC 5.3.3.-). Catalysed by 2-methylaconitate isomerase: prpF (EZMO1_2386).
Step 4: (Z)-But-2-ene-1,2,3-tricarboxylate <=> (2S,3R)-3-Hydroxybutane-1,2,3-tricarboxylate. (2S,3R)-3-Hydroxybutane-1,2,3-tricarboxylate <=> (Z)-But-2-ene-1,2,3-tricarboxylate + H2O (R04425, EC 4.2.1.99). Catalysed by aconitate hydratase 2 / 2-methylisocitrate dehydratase: acnB.
Step 5: (2S,3R)-3-Hydroxybutane-1,2,3-tricarboxylate <=> Succinate. (2S,3R)-3-Hydroxybutane-1,2,3-tricarboxylate <=> Pyruvate + Succinate (R00409, EC 4.1.3.30). Catalysed by isocitrate/methylisocitrate lyase: icl (EZMO1_3421).
Step 6: Succinate <=> Fumarate. Reaction R02164 (sdhA, sdhB, sdhC, sdhD, frdA, frdB, frdC, frdD), as in step 8 of module M00009.
Step 7: Fumarate <=> (S)-Malate. Reaction R01082 (fumA, fumC), as in step 9 of module M00009.
Step 8: (S)-Malate <=> Oxaloacetate. Reaction R00342 (mdh), as in step 10 of module M00009.

[Glyoxylate cycle (module M00012, complete in this genome)]
Step 1: Acetyl-CoA + Oxaloacetate <=> Citrate. Reaction R00351 (cisY, prpC), as in step 1 of module M00009.
Step 2: Citrate => cis-Aconitate. Reaction R01325 (acnB), as in step 2 of module M00009.
Step 3: cis-Aconitate => Isocitrate. Reaction R01900 (acnB), as in step 2 of module M00009.
Step 4: Isocitrate => Glyoxylate. Isocitrate <=> Succinate + Glyoxylate (R00479, EC 4.1.3.1). Catalysed by isocitrate/methylisocitrate lyase: icl.
Step 5: Acetyl-CoA + Glyoxylate <=> (S)-Malate. (S)-Malate + CoA <=> Acetyl-CoA + H2O + Glyoxylate (R00472, EC 2.3.3.9). Catalysed by malate synthase: masZ (EZMO1_3418).
Step 6: (S)-Malate <=> Oxaloacetate. Reaction R00342 (mdh), as in step 10 of module M00009.

[Glycine cleavage system (module M00621, complete in this genome)]
Step 1: Glycine + Lipoylprotein <=> [Protein]-S8-aminomethyldihydrolipoyllysine + CO2 (R03425, EC 1.4.4.2). Catalysed by glycine cleavage system P protein (glycine dehydrogenase): gld (EZMO1_2942).
Step 2: [Protein]-S8-aminomethyldihydrolipoyllysine + Tetrahydrofolate <=> Dihydrolipoylprotein + 5,10-Methylenetetrahydrofolate + Ammonia (R04125, EC 2.1.2.10). Catalysed by glycine cleavage system T protein (aminomethyltransferase): gcvT (EZMO1_2949).
Step 3: Dihydrolipoylprotein => Lipoylprotein. Dihydrolipoylprotein + NAD+ <=> Lipoylprotein + NADH + H+ (R03815, EC 1.8.1.4). Catalysed by dihydrolipoyl dehydrogenase: dld.
Step 4: From the substrate of step 2: Glycine + Tetrahydrofolate => Ammonia + 5,10-Methylenetetrahydrofolate. Glycine + Tetrahydrofolate + NAD+ <=> 5,10-Methylenetetrahydrofolate + Ammonia + CO2 + NADH + H+ (R01221, EC 1.4.1.27). Catalysed by glycine cleavage system P protein (glycine dehydrogenase): gld; dihydrolipoyl dehydrogenase: dld; glycine cleavage system T protein (aminomethyltransferase): gcvT; glycine cleavage system H protein: gcvH (EZMO1_0553).

[Serine biosynthesis, glycerate-3P => serine (module M00020, complete in this genome)]
Step 1: 3-Phospho-D-glycerate => 3-Phosphonooxypyruvate. 3-Phospho-D-glycerate + NAD+ <=> 3-Phosphonooxypyruvate + NADH + H+ (R01513, EC 1.1.1.95). Catalysed by D-3-phosphoglycerate dehydrogenase / 2-oxoglutarate reductase: serA (EZMO1_0229).
Step 2: 3-Phosphonooxypyruvate => O-Phospho-L-serine. O-Phospho-L-serine + 2-Oxoglutarate <=> 3-Phosphonooxypyruvate + L-Glutamate (R04173, EC 2.6.1.52). Catalysed by phosphoserine aminotransferase: serC (EZMO1_2735).
Step 3: O-Phospho-L-serine => L-Serine. O-Phospho-L-serine + H2O <=> L-Serine + Orthophosphate (R00582, EC 3.1.3.3). Catalysed by phosphoserine phosphatase: serB (EZMO1_4875); phosphoserine / homoserine phosphotransferase: thrH (EZMO1_2380).

[Pentose phosphate pathway, non-oxidative phase, fructose-6P => ribose-5P (module M00007, complete in this genome)]
Step 1: D-Fructose 6-phosphate + D-Glyceraldehyde 3-phosphate <=> D-Erythrose 4-phosphate + D-Xylulose 5-phosphate. Reaction R01067. No gene is listed for this step.
Step 2: D-Erythrose 4-phosphate + D-Fructose 6-phosphate <=> Sedoheptulose 7-phosphate + D-Glyceraldehyde 3-phosphate. Sedoheptulose 7-phosphate + D-Glyceraldehyde 3-phosphate <=> D-Erythrose 4-phosphate + D-Fructose 6-phosphate (R08575, EC 2.2.1.2). Catalysed by transaldolase: tal1 (EZMO1_0142), tal2 (EZMO1_0733), tal3 (EZMO1_4618).
Step 3: Sedoheptulose 7-phosphate + D-Glyceraldehyde 3-phosphate <=> D-Ribose 5-phosphate + D-Xylulose 5-phosphate. Reaction R01641. No gene is listed for this step.
Step 4: D-Xylulose 5-phosphate <=> D-Ribulose 5-phosphate. D-Ribulose 5-phosphate <=> D-Xylulose 5-phosphate (R01529, EC 5.1.3.1). Catalysed by ribulose-phosphate 3-epimerase: rpe (EZMO1_3676).
Step 5: D-Ribulose 5-phosphate <=> D-Ribose 5-phosphate. D-Ribose 5-phosphate <=> D-Ribulose 5-phosphate (R01056, EC 5.3.1.6). Catalysed by ribose 5-phosphate isomerase A: rpiA (EZMO1_0897).

[Pyruvate oxidation, pyruvate => acetyl-CoA (module M00307, complete in this genome)]
Step 1: Pyruvate + Thiamin diphosphate => 2-(alpha-Hydroxyethyl)thiamine diphosphate. Pyruvate + Thiamin diphosphate <=> 2-(alpha-Hydroxyethyl)thiamine diphosphate + CO2 (R00014, EC 1.2.4.1). Catalysed by pyruvate dehydrogenase E1 component: aceE (EZMO1_0472).
Step 2: 2-(alpha-Hydroxyethyl)thiamine diphosphate + Enzyme N6-(lipoyl)lysine <=> [Dihydrolipoyllysine-residue acetyltransferase] S-acetyldihydrolipoyllysine + Thiamin diphosphate (R03270, EC 1.2.4.1). Catalysed by pyruvate dehydrogenase E1 component: aceE.
Step 3: [Dihydrolipoyllysine-residue acetyltransferase] S-acetyldihydrolipoyllysine => Acetyl-CoA + Enzyme N6-(dihydrolipoyl)lysine. Acetyl-CoA + Enzyme N6-(dihydrolipoyl)lysine <=> CoA + [Dihydrolipoyllysine-residue acetyltransferase] S-acetyldihydrolipoyllysine (R02569, EC 2.3.1.12). Catalysed by pyruvate dehydrogenase E2 component (dihydrolipoyllysine-residue acetyltransferase): aceF (EZMO1_0473).
Alternative to steps 1-3: Pyruvate => Acetyl-CoA. Pyruvate + CoA + NAD+ <=> Acetyl-CoA + CO2 + NADH + H+ (R00209, EC 1.2.1.104). Catalysed by pyruvate dehydrogenase E1 component: aceE; dihydrolipoyl dehydrogenase: dld; pyruvate dehydrogenase E2 component (dihydrolipoyllysine-residue acetyltransferase): aceF. Alternatively: 2 Reduced ferredoxin + Acetyl-CoA + CO2 + 2 H+ <=> 2 Oxidized ferredoxin + Pyruvate + CoA (R01196, EC 1.2.7.1). Catalysed by pyruvate ferredoxin oxidoreductase alpha subunit: porA (EZMO1_3429); pyruvate ferredoxin oxidoreductase beta subunit: porB (EZMO1_3430); pyruvate ferredoxin oxidoreductase gamma subunit: porC (EZMO1_3428); pyruvate-ferredoxin/flavodoxin oxidoreductase: nifJ (EZMO1_0669). Alternatively: Pyruvate + CoA + Oxidized flavodoxin <=> Acetyl-CoA + CO2 + Reduced flavodoxin (R10866, EC 1.2.8.1). Catalysed by pyruvate-ferredoxin/flavodoxin oxidoreductase: nifJ.
Step 4: Enzyme N6-(dihydrolipoyl)lysine => Enzyme N6-(lipoyl)lysine. Reaction R07618 (dld), as in step 6 of module M00009.

[Cysteine biosynthesis, serine => cysteine (module M00021, complete in this genome)]
Step 1: L-Serine => O-Acetyl-L-serine. L-Serine + Acetyl-CoA <=> O-Acetyl-L-serine + CoA (R00586, EC 2.3.1.30). Catalysed by serine O-acetyltransferase: cysE (EZMO1_1882).
Step 2: O-Acetyl-L-serine + Hydrogen sulfide => L-Cysteine. O-Acetyl-L-serine + Hydrogen sulfide <=> L-Cysteine + Acetate (R00897, EC 2.5.1.47). Catalysed by cysteine synthase: cysK1 (EZMO1_1101), cysK2 (EZMO1_2366).

[Phosphate acetyltransferase-acetate kinase pathway, acetyl-CoA => acetate (module M00579, complete in this genome)]
Step 1: Acetyl-CoA <=> Acetyl phosphate. Acetyl-CoA + Orthophosphate <=> CoA + Acetyl phosphate (R00230, EC 2.3.1.8). Catalysed by phosphate acetyltransferase: pta (EZMO1_1054).
Step 2: Acetyl phosphate <=> Acetate. ATP + Acetate <=> ADP + Acetyl phosphate (R00315, EC 2.7.2.1). Catalysed by acetate kinase: ackA (EZMO1_1055).

[Reductive citrate cycle (Arnon-Buchanan cycle) (module M00173, partly present)]
Step 1: Acetyl-CoA <=> Pyruvate. Reaction R01196 (porA, porB, porC, nifJ), as in the alternative to steps 1-3 of module M00307. Alternatively: Reaction R10866 (nifJ), as in the alternative to steps 1-3 of module M00307.
Step 2: Pyruvate => Phosphoenolpyruvate. ATP + Pyruvate + H2O <=> AMP + Phosphoenolpyruvate + Orthophosphate (R00199, EC 2.7.9.2). Catalysed by pyruvate, water dikinase: ppsA (EZMO1_2390).
Step 3: Phosphoenolpyruvate => Oxaloacetate. Orthophosphate + Oxaloacetate <=> H2O + Phosphoenolpyruvate + CO2 (R00345, EC 4.1.1.31). Catalysed by phosphoenolpyruvate carboxylase: ppc (EZMO1_4013).
Alternative to steps 2-3: Pyruvate => Oxaloacetate. ATP + Pyruvate + HCO3- <=> ADP + Orthophosphate + Oxaloacetate (R00344, EC 6.4.1.1). Catalysed by pyruvate carboxylase subunit A: pycA (EZMO1_0655).
Step 4: Oxaloacetate <=> (S)-Malate. Reaction R00342 (mdh), as in step 10 of module M00009.
Step 5: (S)-Malate <=> Fumarate. Reaction R01082 (fumA, fumC), as in step 9 of module M00009.
Step 6: Fumarate <=> Succinate. Reaction R02164 (sdhA, sdhB, sdhC, sdhD, frdA, frdB, frdC, frdD), as in step 8 of module M00009.
Step 7: Succinate <=> Succinyl-CoA. Reaction R00405 (sucD, sucC), as in step 7 of module M00009.
Step 8: Succinyl-CoA <=> 2-Oxoglutarate. Reaction R01197. No gene is listed for this step.
Step 9: 2-Oxoglutarate <=> Isocitrate. Reaction R00267 (idh1, idh2), as in step 3 of module M00009.
Step 10: Isocitrate => cis-Aconitate. Reaction R01900 (acnB), as in step 2 of module M00009.
Step 11: cis-Aconitate => Citrate. Reaction R01325 (acnB), as in step 2 of module M00009.
Step 12: Citrate => (3S)-Citryl-CoA. Reaction R01322. No gene is listed for this step.
Step 13: (3S)-Citryl-CoA => Oxaloacetate + Acetyl-CoA. Reaction R00354. No gene is listed for this step.

[Reductive pentose phosphate cycle (Calvin cycle) (module M00165, partly present)]
Step 1: CO2 + D-Ribulose 1,5-bisphosphate => 3-Phospho-D-glycerate. Reaction R00024. No gene is listed for this step.
Step 2: 3-Phospho-D-glycerate <=> 3-Phospho-D-glyceroyl phosphate. Reaction R01512 (pgk), as in step 7 of module M00001.
Step 3: 3-Phospho-D-glyceroyl phosphate <=> D-Glyceraldehyde 3-phosphate. Reaction R01061 (g3p2, g3p3), as in step 6 of module M00001.
Step 4: D-Glyceraldehyde 3-phosphate <=> Glycerone phosphate. Reaction R01015 (tpi), as in step 5 of module M00001.
Step 5: D-Glyceraldehyde 3-phosphate + Glycerone phosphate <=> D-Fructose 1,6-bisphosphate. Reaction R01068 (fba3, fba1, fba2), as in step 4 of module M00001.
Step 6: D-Fructose 1,6-bisphosphate => D-Fructose 6-phosphate. D-Fructose 1,6-bisphosphate + H2O <=> D-Fructose 6-phosphate + Orthophosphate (R00762, EC 3.1.3.11). Catalysed by fructose-1,6-bisphosphatase II: glpX (EZMO1_4592).
Step 7: D-Fructose 6-phosphate + D-Glyceraldehyde 3-phosphate <=> D-Erythrose 4-phosphate + D-Xylulose 5-phosphate. Reaction R01067. No gene is listed for this step.
Step 8: D-Erythrose 4-phosphate + Glycerone phosphate => Sedoheptulose 1,7-bisphosphate. Sedoheptulose 1,7-bisphosphate <=> Glycerone phosphate + D-Erythrose 4-phosphate (R01829, EC 4.1.2.13). Catalysed by fructose-bisphosphate aldolase, class I: fba3; fructose-bisphosphate aldolase, class II: fba1, fba2.
Step 9: From the product of step 7: D-Erythrose 4-phosphate + D-Fructose 6-phosphate <=> Sedoheptulose 7-phosphate + D-Glyceraldehyde 3-phosphate. Reaction R08575 (tal1, tal2, tal3), as in step 2 of module M00007.
Step 10: From the product of step 8: Sedoheptulose 1,7-bisphosphate => Sedoheptulose 7-phosphate. Reaction R01845. No gene is listed for this step.
Step 11: Sedoheptulose 7-phosphate + D-Glyceraldehyde 3-phosphate <=> D-Ribose 5-phosphate + D-Xylulose 5-phosphate. Reaction R01641. No gene is listed for this step.
Step 12: D-Ribose 5-phosphate <=> D-Ribulose 5-phosphate. Reaction R01056 (rpiA), as in step 5 of module M00007.
Step 13: From the product of step 11: D-Xylulose 5-phosphate <=> D-Ribulose 5-phosphate. Reaction R01529 (rpe), as in step 4 of module M00007.
Step 14: D-Ribulose 5-phosphate => D-Ribulose 1,5-bisphosphate. Reaction R01523. No gene is listed for this step.

[Photorespiration (module M00532, partly present)]
Step 1: D-Ribulose 1,5-bisphosphate => 2-Phosphoglycolate + 3-Phospho-D-glycerate. Reaction R03140. No gene is listed for this step.
Step 2: 2-Phosphoglycolate => Glycolate. Reaction R01334. No gene is listed for this step.
Step 3: Glycolate + Oxygen => Glyoxylate + Hydrogen peroxide. Reaction R00475. No gene is listed for this step.
Step 4: Hydrogen peroxide => Oxygen. 2 Hydrogen peroxide <=> Oxygen + 2 H2O (R00009, EC 1.11.1.6). Catalysed by catalase: katE (EZMO1_0953).
Step 5: From the product of step 3: Glyoxylate + L-Glutamate => 2-Oxoglutarate + Glycine. Glycine + 2-Oxoglutarate <=> Glyoxylate + L-Glutamate (R00372, EC 2.6.1.44). Catalysed by alanine-glyoxylate transaminase / serine-glyoxylate transaminase / serine-pyruvate transaminase: spyA (EZMO1_3033).
Alternative to step 5: Glyoxylate => Glycine. L-Alanine + Glyoxylate <=> Pyruvate + Glycine (R00369, EC 2.6.1.44). Catalysed by alanine-glyoxylate transaminase / serine-glyoxylate transaminase / serine-pyruvate transaminase: spyA.
Step 6: Glycine => L-Serine. 5,10-Methylenetetrahydrofolate + Glycine + H2O <=> Tetrahydrofolate + L-Serine (R00945, EC 2.1.2.1). Catalysed by glycine hydroxymethyltransferase: glyA (EZMO1_4399).
Step 7: L-Serine + Glyoxylate <=> Hydroxypyruvate + Glycine (R00588, EC 2.6.1.45). Catalysed by alanine-glyoxylate transaminase / serine-glyoxylate transaminase / serine-pyruvate transaminase: spyA.
Step 8: Hydroxypyruvate => D-Glycerate. D-Glycerate + NAD+ <=> Hydroxypyruvate + NADH + H+ (R01388, EC 1.1.1.29). Catalysed by glycerate dehydrogenase: hprA (EZMO1_0511).
Step 9: D-Glycerate => 3-Phospho-D-glycerate. Reaction R01514. No gene is listed for this step.
Step 10: From the product of step 7: Glycine => Ammonia. Reaction R01221 (gld, dld, gcvT, gcvH), as in step 4 of module M00621.

[Further reactions]
Acetyl-CoA => Malonyl-CoA. ATP + Acetyl-CoA + HCO3- <=> ADP + Orthophosphate + Malonyl-CoA (R00742, EC 6.4.1.2). Catalysed by acetyl-CoA carboxylase, biotin carboxylase subunit: accC (EZMO1_3921); acetyl-CoA carboxylase carboxyl transferase subunit alpha: accA (EZMO1_2042); acetyl-CoA carboxylase carboxyl transferase subunit beta: accD (EZMO1_2799); acetyl-CoA carboxylase biotin carboxyl carrier protein: accB (EZMO1_3920).
3-Hydroxypropionyl-CoA => Propenoyl-CoA. 3-Hydroxypropionyl-CoA <=> Propenoyl-CoA + H2O (R03045, EC 4.2.1.17). Catalysed by 3-hydroxyacyl-CoA dehydrogenase / enoyl-CoA hydratase / 3-hydroxybutyryl-CoA epimerase / enoyl-CoA isomerase: fadB (EZMO1_2657).
Crotonoyl-CoA <=> (S)-3-Hydroxybutanoyl-CoA. (S)-3-Hydroxybutanoyl-CoA <=> Crotonoyl-CoA + H2O (R03026, EC 4.2.1.17). Catalysed by 3-hydroxyacyl-CoA dehydrogenase / enoyl-CoA hydratase / 3-hydroxybutyryl-CoA epimerase / enoyl-CoA isomerase: fadB.
(S)-3-Hydroxybutanoyl-CoA <=> Acetoacetyl-CoA. (S)-3-Hydroxybutanoyl-CoA + NAD+ <=> Acetoacetyl-CoA + NADH + H+ (R01975, EC 1.1.1.35). Catalysed by 3-hydroxyacyl-CoA dehydrogenase / enoyl-CoA hydratase / 3-hydroxybutyryl-CoA epimerase / enoyl-CoA isomerase: fadB.
Acetoacetyl-CoA <=> Acetyl-CoA. 2 Acetyl-CoA <=> CoA + Acetoacetyl-CoA (R00238, EC 2.3.1.16, 2.3.1.9). Catalysed by acetyl-CoA C-acetyltransferase: fadA (EZMO1_1293), EZMO1_1304, EZMO1_2138.
(R)-3-Hydroxybutanoyl-CoA <=> Crotonoyl-CoA. (R)-3-Hydroxybutanoyl-CoA <=> Crotonoyl-CoA + H2O (R03027, EC 4.2.1.55). Catalysed by 3-hydroxybutyryl-CoA dehydratase: phaJ1 (EZMO1_2317), phaJ2 (EZMO1_3571).
beta-D-Glucose 6-phosphate => D-Glucono-1,5-lactone 6-phosphate. beta-D-Glucose 6-phosphate + NAD+ <=> D-Glucono-1,5-lactone 6-phosphate + NADH + H+ (R10907, EC 1.1.1.388). Catalysed by NAD+ dependent glucose-6-phosphate dehydrogenase: EZMO1_3099.
(S)-Malate <=> Pyruvate. (S)-Malate + NAD+ <=> Pyruvate + CO2 + NADH + H+ (R00214, EC 1.1.1.38). Catalysed by malate dehydrogenase (oxaloacetate-decarboxylating): mao1 (EZMO1_0328).
Acetate => Acetyl-CoA. ATP + Acetate + CoA <=> AMP + Diphosphate + Acetyl-CoA (R00235, EC 6.2.1.1). Catalysed by acetyl-CoA synthetase: acsA (EZMO1_1927), acsS (EZMO1_4681).
10-Formyltetrahydrofolate => 5,10-Methenyltetrahydrofolate. 5,10-Methenyltetrahydrofolate + H2O <=> 10-Formyltetrahydrofolate + H+ (R01655, EC 3.5.4.9). Catalysed by methylenetetrahydrofolate dehydrogenase (NADP+) / methenyltetrahydrofolate cyclohydrolase: folD (EZMO1_2177).
5,10-Methenyltetrahydrofolate => 5,10-Methylenetetrahydrofolate. 5,10-Methylenetetrahydrofolate + NADP+ <=> 5,10-Methenyltetrahydrofolate + NADPH (R01220, EC 1.5.1.5). Catalysed by methylenetetrahydrofolate dehydrogenase (NADP+) / methenyltetrahydrofolate cyclohydrolase: folD.
5,10-Methylenetetrahydrofolate => 5-Methyltetrahydrofolate. 5-Methyltetrahydrofolate + NAD+ <=> 5,10-Methylenetetrahydrofolate + NADH + H+ (R07168, EC 1.5.1.54). Catalysed by methylenetetrahydrofolate reductase (NADH): metF (EZMO1_0384).
3-Oxopropanoate => Acetyl-CoA. 3-Oxopropanoate + CoA + NAD+ <=> Acetyl-CoA + CO2 + NADH + H+ (R00705, EC 1.2.1.18, 1.2.1.27). Catalysed by malonate-semialdehyde dehydrogenase (acetylating) / methylmalonate-semialdehyde dehydrogenase: mmsA (EZMO1_2523).
3-Oxopropanoate => Acetyl-CoA. 3-Oxopropanoate + CoA + NADP+ <=> Acetyl-CoA + CO2 + NADPH + H+ (R00706, EC 1.2.1.18). Catalysed by malonate-semialdehyde dehydrogenase (acetylating) / methylmalonate-semialdehyde dehydrogenase: mmsA.
Oxaloacetate => Phosphoenolpyruvate. ATP + Oxaloacetate <=> ADP + Phosphoenolpyruvate + CO2 (R00341, EC 4.1.1.49). Catalysed by phosphoenolpyruvate carboxykinase (ATP): pckA (EZMO1_0399).
(S)-Malate <=> Pyruvate + CO2. (S)-Malate + NADP+ <=> Pyruvate + CO2 + NADPH + H+ (R00216, EC 1.1.1.40). Catalysed by malate dehydrogenase (oxaloacetate-decarboxylating)(NADP+): mao2 (EZMO1_3941).
D-Ribose 5-phosphate <=> 5-Phospho-alpha-D-ribose 1-diphosphate. ATP + D-Ribose 5-phosphate <=> AMP + 5-Phospho-alpha-D-ribose 1-diphosphate (R01049, EC 2.7.6.1). Catalysed by ribose-phosphate pyrophosphokinase: prpS (EZMO1_3831).
Crotonoyl-CoA => Butanoyl-CoA. Butanoyl-CoA + NAD+ <=> Crotonoyl-CoA + NADH + H+ (R01171, EC 1.3.1.44). Catalysed by enoyl-[acyl-carrier protein] reductase / trans-2-enoyl-CoA reductase (NAD+): fabV (EZMO1_1170).
2-Oxoglutarate => Succinyl-CoA. 2-Oxoglutarate + CoA + NAD+ <=> Succinyl-CoA + CO2 + NADH + H+ (R08549, EC 1.2.1.105). Catalysed by 2-oxoglutarate dehydrogenase E1 component: ogd; dihydrolipoyl dehydrogenase: dld; 2-oxoglutarate dehydrogenase E2 component (dihydrolipoamide succinyltransferase): dlsT.
alpha-D-Glucose 6-phosphate <=> beta-D-Fructose 6-phosphate (R02740, EC 5.3.1.9). Catalysed by glucose-6-phosphate isomerase: gpi.
L-Serine => Ammonia + Pyruvate. L-Serine <=> Pyruvate + Ammonia (R00220, EC 4.3.1.17, 4.3.1.19). Catalysed by L-serine dehydratase: sdhL1 (EZMO1_2672), sdhL2 (EZMO1_2941); threonine dehydratase: ilvA (EZMO1_0896), tdcB (EZMO1_2393).
Ammonia => Carbamoyl phosphate. ATP + Ammonia + HCO3- <=> ADP + Carbamoyl phosphate + H2O (R00150, EC 2.7.2.2). Catalysed by carbamate kinase: arcC1 (EZMO1_3416), arcC2 (EZMO1_3577), arcC3 (EZMO1_3756).
Formaldehyde => Formate. S-Formylglutathione + H2O <=> Formate + Glutathione (R00527, EC 3.1.2.12). Catalysed by S-formylglutathione hydrolase: sfgH2 (EZMO1_0270), frmB (EZMO1_3326).
Formaldehyde => Formate. S-(Hydroxymethyl)glutathione + NAD+ <=> S-Formylglutathione + NADH + H+ (R06983, EC 1.1.1.284). Catalysed by S-(hydroxymethyl)glutathione dehydrogenase / alcohol dehydrogenase: frmA (EZMO1_0269).

[Modules complete in this genome]
Serine biosynthesis, glycerate-3P => serine (M00020)
Cysteine biosynthesis, serine => cysteine (M00021)
Citrate cycle, first carbon oxidation, oxaloacetate => 2-oxoglutarate (M00010)
Citrate cycle, second carbon oxidation, 2-oxoglutarate => oxaloacetate (M00011)
Glyoxylate cycle (M00012)
Glycolysis, core module involving three-carbon compounds (M00002)
PRPP biosynthesis, ribose-5P => PRPP (M00005)
Glycolysis (Embden-Meyerhof pathway), glucose => pyruvate (M00001)
Pentose phosphate pathway, non-oxidative phase, fructose-6P => ribose-5P (M00007)
Citrate cycle (TCA cycle, Krebs cycle) (M00009)
Glycine cleavage system (M00621)
Phosphate acetyltransferase-acetate kinase pathway, acetyl-CoA => acetate (M00579)
CAM (Crassulacean acid metabolism), dark (M00168)
Pyruvate oxidation, pyruvate => acetyl-CoA (M00307)
Methylcitrate cycle (M00982)
